Path2Models BMID000000140417: Xylene degradation
Organism: Oceanithermus profundus (strain DSM 14977 / NBRC 100410 / VKM B-2274 / 506)
3 reactions and 2 genes.
The model assigns no subsystems; reactions are grouped by the KEGG pathway of their KEGG reaction, so a group may be only a fragment of its pathway. Arrows are two-way because the pipeline did not curate directions.

- H(+) + NADH(2-) + acetyl-CoA(4-) ⇌ CoA + acetaldehyde + NAD(+) in the intracellular. acetaldehyde:NAD+ oxidoreductase (CoA-acetylating) (EC 1.2.1.10), encoded by MetaCyc_GH5I_2018_MONOMER.
- 2-Hydroxy-cis-hex-2,4-dienoate + H2O ⇌ 4-hydroxy-2-oxohexanoate in the intracellular. R05297 (EC 4.2.1.132, 4.2.1.80), encoded by MetaCyc_GH5I_1568_MONOMER.
- pyruvate + propanal ⇌ 4-hydroxy-2-oxohexanoate in the intracellular. R05298 (EC 4.1.3.-, 4.1.3.39), no gene assigned.